AGORA2 Bifidobacterium bifidum LMG 13195: Exchange/demand reaction
Organism: Bifidobacterium bifidum LMG 13195
198 reactions and 119 genes.

reaction | equation | compartment | EC | gene rule | PMID
Demand for ATP, Cytosolic | ATP + Water → ADP + proton + hydrogenphosphate | cytosol | - | - | -
DNA replication | → DNA replication | cytosol | - | (LMG13195_RS09600 or WP_003817922.1) and LMG13195_RS02010 and LMG13195_RS01925 and LMG13195_RS05590 and unknown genes and (LMG13195_RS01935 or WP_003816100.1) and LMG13195_RS02465 and LMG13195_RS05745 and (WP_003819394.1 or LMG13195_RS02485) and LMG13195_RS09180 and unknown genes and LMG13195_RS05595 and LMG13195_RS08070 and LMG13195_RS02460 and (WP_003814882.1 or LMG13195_RS00165 or WP_003811755.1 or LMG13195_RS03805 or LMG13195_RS07145 or WP_003816234.1) and LMG13195_RS05495 and LMG13195_RS06035 and LMG13195_RS02480 and LMG13195_RS06655 and (LMG13195_RS05075 or LMG13195_RS00140) and LMG13195_RS09155 | -
Protein biosynthesis | → Protein biosynthesis | cytosol | - | LMG13195_RS01220 and LMG13195_RS01035 and (LMG13195_RS00450 or WP_003816282.1) and LMG13195_RS01630 and LMG13195_RS04085 and (LMG13195_RS09515 or LMG13195_RS04155) and LMG13195_RS00985 and LMG13195_RS00975 and LMG13195_RS05575 and LMG13195_RS01040 and unknown gene and LMG13195_RS01010 and LMG13195_RS02455 and LMG13195_RS00910 and LMG13195_RS07725 and LMG13195_RS01400 and LMG13195_RS05570 and LMG13195_RS05940 and LMG13195_RS08500 and LMG13195_RS01015 and LMG13195_RS00950 and (WP_003815830.1 or LMG13195_RS05755) and LMG13195_RS00765 and LMG13195_RS00965 and LMG13195_RS01005 and LMG13195_RS06675 and LMG13195_RS00680 and LMG13195_RS08505 and LMG13195_RS02170 and LMG13195_RS03815 and LMG13195_RS04285 and LMG13195_RS01140 and (LMG13195_RS09495 or LMG13195_RS04025) and LMG13195_RS01625 and unknown gene and LMG13195_RS08400 and LMG13195_RS01025 and LMG13195_RS01030 and LMG13195_RS01225 and LMG13195_RS01000 and LMG13195_RS00925 and LMG13195_RS00970 and LMG13195_RS06895 and (LMG13195_RS09505 or LMG13195_RS00245) and LMG13195_RS02650 and LMG13195_RS00990 and LMG13195_RS00995 and LMG13195_RS06700 and LMG13195_RS03640 and LMG13195_RS01050 and LMG13195_RS03800 and LMG13195_RS03810 and (LMG13195_RS00930 or LMG13195_RS09510) and LMG13195_RS08085 and LMG13195_RS08000 and LMG13195_RS04120 and LMG13195_RS00960 and LMG13195_RS00080 and unknown gene and LMG13195_RS09380 and LMG13195_RS01085 and LMG13195_RS01045 and (LMG13195_RS09500 or LMG13195_RS00980) and LMG13195_RS00955 and LMG13195_RS01090 and LMG13195_RS01620 and unknown gene and LMG13195_RS03710 and unknown gene and LMG13195_RS03545 and LMG13195_RS09375 and LMG13195_RS03450 and LMG13195_RS01565 and LMG13195_RS01020 and LMG13195_RS03715 and LMG13195_RS00920 and LMG13195_RS05935 | -
RNA transcription | → RNA transcription | cytosol | - | LMG13195_RS04570 and unknown genes and LMG13195_RS02400 and LMG13195_RS04600 and LMG13195_RS00870 and LMG13195_RS04595 and LMG13195_RS09185 and unknown gene and LMG13195_RS00915 and (WP_003815739.1 or LMG13195_RS04160) and LMG13195_RS04070 and (LMG13195_RS02450 or WP_003815924.1) | -
Boundary reactions, cytosol, leaves the system: 4-Hydroxy-benzyl alcohol; 5-deoxyribose; Hydroquinone; Sodium; teichuronic acid (GlcA + GalNac, 45 repeating unit); [ThiS protein].
Boundary reactions, cytosol, both ways: 4,5-dihydroxy-2,3-pentanedione; Produced biomass; Peptidoglycan polymer (n-1 subunits); Thiocarboxy-[ThiS protein].
Boundary reactions, extracellular space, both ways: 1,2-Diacyl-sn-glycerol (dioctadecanoyl, n-C18:0); (S)-propane-1,2-diol; 4-Aminobenzoate; 5-Aminosalicylic Acid (Mesalamine); 7-Aminoclonazepam; chenodeoxycholate; protein-linked serine or threonine residue (O-glycosylation site); T antigen (core 1); Tn antigen; 4-Aminobenzoyl-Beta-Alanine; Acetate; Acetaldehyde; N-acetyl-D-galactosamine; N-acetyl-D-glucosamine; N-acetylneuraminate; Adenine; Adenosine; L-alanine; L-alanyl-L-aspartate; L-alanyl-L-glutamine; L-alanyl-L-glutamate; L-alanylglycine; L-alanyl-L-histidine; L-alanyl-L-leucine; L-alanyl-L-threonine; 7-Amino Nitrozepam; L-arabinose; Larch arabinogalactan; Arbutin; L-arginine; L-asparagine; L-aspartate; Biotin; benzoate; Benzamide; Balsalazide; calcium(2+); Cadmium; cellobiose; L-cysteinylglycine; Chloramphenicol; Cholate; cholesterol; Citrate; Chloride; Carbon dioxide; Co2+; Core 2; Core 3; Core 4; Core 5; Core 6; Core 7; Core 8; Cu2+; L-cysteine; Clonazepam; glycochenodeoxycholate; 1,4-Dihydroxy-2-naphthoate; Dimethylamine; disialyl-T antigen; Ethanol; F1alpha; Fe3+; Folate; Formate; D-Fructose; L-fucose; Fumarate; D-Galactose; galactitol; D-Glucosamine; glycolaldehyde; glycocholate; D-glucose; D-glucuronate; L-glutamine; L-glutamate; Glycine; Glycyl-L-asparagine; Glycyl-L-aspartate; Glycerol; Gly-Cys; Glycyl-L-glutamine; Glycyl-L-glutamate; Glycylleucine; Glycyl-L-methionine; Glycylphenylalanine; Glycylproline; Glycyl-L-tyrosine; GlcNAc-alpha-1,4-Core 1; GlcNAc-alpha-1,4-Core 2; Guanine; proton; Water; Hydrogen sulfide; Hg2+; L-histidine; Hypoxanthine; L-isoleucine; Inosine; Chicory inulin; potassium; Kestose (2 fru, 1 glc inulin-type fructo-oligosaccharide); Kestopentaose (4 fru, 1 glc inulin-type fructo-oligosaccharide); Kestotetraose (3 fru, 1 glc inulin-type fructo-oligosaccharide); L-lactate; Lactulose; Lactose; L-leucine; L-lysine; Maltose; Maltohexaose; maltotriose; D-Mannose; Melibiose; D-Methionine; L-methionine; L-methionyl-L-alanine; L-methionine-R-sulfoxide; L-Methionine Sulfoxide; magnesium; Mn2+; D-Mannitol; Menaquinone 7; Menaquinone 8; Sodium; Nicotinamide; Nitrosochloramphenicol; Neoprontosil; Ammonium; Nitrate; Nitrazepam, Benzalin, Neozepam; O2; Olsalazine; Ornithine; Orotate; Lead; L-phenylalanine; Protoheme; hydrogenphosphate; (R)-Pantothenate; Diphosphate; L-proline; Prontosil; Putrescine; Pyridoxamine; Pyridoxal; Pyridoxal 5-phosphate; Pyruvate.
Boundary reactions, extracellular space, both ways: R406; R788 (Fostamatinib); D-ribose; Riboflavin; L-Rhamnose; sialyl-T antigen; sialyl-Tn antigen; Salicin; Sulfanilamide; D-glucitol; L-serine; Siroheme; sulfate; Spermidine; Sulfasalazine; Stachyose; Succinate; Sucrose; Sulfapyridine; 1,2,4-Triaminobenzene; Taurine; taurocholate; taurochenodeoxycholate; Thiamin; L-threonine; Thymidine; Trehalose; L-tryptophan; L-tyrosine; uracil; L-valine; Xanthine; aldehydo-D-xylose; Zinc.